Lactobacillus reuteri strain UBA625 (Tjmoutinho/Lactobacillus): Histidine metabolism
Organism: Limosilactobacillus reuteri
4 reactions and 4 genes.
The model file names no subsystems; reactions are grouped by the subsystem or pathway that their identifiers have in BiGG, VMH, KEGG or MetaCyc, so a group may be only a fragment of its pathway.

1. beta-Alanyl-N(pai)-methyl-L-histidine hydrolase (rxn02353_c), EC 3.4.13.20, 3.4.13.5
   H2O + Anserine <-> beta-Alanine + 1-Methylhistidine  (cytosol)
   Genes: 1598_._348_._peg_._46

2. N-Formyl-L-aspartate amidohydrolase (rxn00376_c), EC 3.5.1.15, 3.5.1.8
   H2O + N-Formyl-L-aspartate <-> L-Aspartate + Formate  (cytosol)
   Genes: 1598_._348_._peg_._1361

3. N-Formimino-L-glutamate formiminohydrolase (rxn01639_c), EC 3.5.3.8
   L-Glutamate + Formamide -> H2O + N-Formimino-L-glutamate  (cytosol)
   Genes: 1598_._348_._peg_._1381

4. 5-Formiminotetrahydrofolate:L-glutamate N-formiminotransferase (rxn01641_c), EC 2.1.2.5
   L-Glutamate + 5-Formiminotetrahydrofolate <-> Tetrahydrofolate + N-Formimino-L-glutamate  (cytosol)
   Genes: 1598_._348_._peg_._1109